MetaCyc:stachyose degradation in an organism or community that the file does not name
Subsystem of Model Exported from COBRA Toolbox (emilpaulitz/PCM), a genome-scale metabolic model of an organism or community that the file does not name. It holds 10 reactions and 2 genes.

1. UTP:alpha-D-galactose-1-phosphate uridylyltransferase
   Uridine triphosphate + alpha-D-Galactose 1-phosphate => Diphosphate, Pyrophosphate + UDP-alpha-D-galactose + H+, proton  (chloroplast)
   Note: Evidence and GPR from Uniprot or BRENDA

2. UTP:alpha-D-galactose-1-phosphate uridylyltransferase (reversible)
   Diphosphate, Pyrophosphate + UDP-alpha-D-galactose + H+, proton => Uridine triphosphate + alpha-D-Galactose 1-phosphate  (chloroplast)
   Note: Evidence and GPR from Uniprot or BRENDA

3. UDPG pyrophosphorylase, EC 2.7.7.9
   Uridine triphosphate + H+, proton + Glucose 1-phosphate => Diphosphate, Pyrophosphate + UDP-Glucose  (chloroplast)
   Genes: ATTul_0_3G50920

4. UDPG pyrophosphorylase (reversible), EC 2.7.7.9
   Diphosphate, Pyrophosphate + UDP-Glucose => Uridine triphosphate + H+, proton + Glucose 1-phosphate  (chloroplast)
   Genes: ATTul_0_3G50920

5. UDP-glucose:alpha-D-galactose-1-phosphate uridylyltransferase (reversible)
   UDP-alpha-D-galactose + 2 H+, proton + Glucose 1-phosphate => UDP-Glucose + alpha-D-Galactose 1-phosphate  (chloroplast)
   Note: Evidence and GPR from Uniprot or BRENDA

6. UDP-glucose:alpha-D-galactose-1-phosphate uridylyltransferase
   UDP-Glucose + alpha-D-Galactose 1-phosphate => UDP-alpha-D-galactose + 2 H+, proton + Glucose 1-phosphate  (chloroplast)
   Note: Evidence and GPR from Uniprot or BRENDA

7. UDPG epimerase (reversible), EC 5.1.3.2
   UDP-alpha-D-galactose => UDP-Glucose  (chloroplast)
   Genes: ATTul_0_2G37910

8. UDPG epimerase, EC 5.1.3.2
   UDP-Glucose => UDP-alpha-D-galactose  (chloroplast)
   Genes: ATTul_0_2G37910

9. ATP:alpha-D-galactose 1-phosphotransferase
   Adenosine 5-triphosphate + H+, proton + alpha-D-Galactose => Adenosine 5-diphosphate + alpha-D-Galactose 1-phosphate  (chloroplast)
   Note: Evidence and GPR from Uniprot or BRENDA

10. ATP:alpha-D-galactose 1-phosphotransferase (reversible)
   Adenosine 5-diphosphate + alpha-D-Galactose 1-phosphate => Adenosine 5-triphosphate + H+, proton + alpha-D-Galactose  (chloroplast)
   Note: Evidence and GPR from Uniprot or BRENDA